pro_ana (SBRG/MetPath): genome-scale metabolic model of Escherichia coli str. K-12 substr. MG1655
File pro_ana.mat in the GitHub repository SBRG/MetPath.

The model has 2581 reactions, 1805 metabolites and 1366 genes. Metabolites by compartment: cytosol 1039, periplasm 442, extracellular space 324.

Subsystems (reactions, genes):
- Transport, Inner Membrane: 332, 248
- Exchange and demand reactions: 323, 0
- Transport, Outer Membrane Porin: 270, 7
- Glycerophospholipid Metabolism: 246, 24
- Cofactor and Prosthetic Group Biosynthesis: 219, 179
- Alternate Carbon Metabolism: 195, 178
- Nucleotide Salvage Pathway: 140, 78
- Cell Envelope Biosynthesis: 134, 53
- Inorganic Ion Transport and Metabolism: 112, 82
- Lipopolysaccharide Biosynthesis / Recycling: 71, 56
- Oxidative Phosphorylation: 52, 99
- Transport, Outer Membrane: 46, 24
- Membrane Lipid Metabolism: 41, 15
- Arginine and Proline Metabolism: 40, 41
- Murein Recycling: 38, 29
- Unassigned: 27, 34
- Purine and Pyrimidine Biosynthesis: 25, 22
- Tyrosine, Tryptophan, and Phenylalanine Metabolism: 23, 24
- tRNA Charging: 22, 24
- Glycolysis/Gluconeogenesis: 22, 33
- Threonine and Lysine Metabolism: 19, 20
- Valine, Leucine, and Isoleucine Metabolism: 16, 15
- Methionine Metabolism: 15, 15
- Murein Biosynthesis: 15, 10
- Citric Acid Cycle: 14, 22
- Glycine and Serine Metabolism: 14, 15
- Nitrogen Metabolism: 13, 16
- Cysteine Metabolism: 13, 25
- Pentose Phosphate Pathway: 12, 15
- Pyruvate Metabolism: 10, 39
- Histidine Metabolism: 10, 9
- Methylglyoxal Metabolism: 9, 8
- Alanine and Aspartate Metabolism: 9, 12
- Folate Metabolism: 9, 10
- Anaplerotic Reactions: 8, 10
- Intracellular demand: 6, 0
- Glutamate Metabolism: 6, 11
- Glyoxylate Metabolism: 4, 4
- Extracellular exchange: 1, 0